Model Exported from COBRA Toolbox (emilpaulitz/PCM): MetaCyc:L-tyrosine biosynthesis II
Organism: Arabidopsis thaliana
8 reactions and 4 genes.

reaction | equation | compartment | EC | gene rule | PMID
R00733_EXP_1: L-arogenate:NADP+ oxidoreductase | NADP+ + Arogenate + 0.134049 prot_Q9LMR3 → NADPH + L-Tyrosine + CO2, carbon dioxide | chloroplast | 1.3.1.78 | AT1G15710 [At1g15710] | -
R00733_EXP_2: L-arogenate:NADP+ oxidoreductase | NADP+ + Arogenate + 0.238523 prot_Q944B6 → NADPH + L-Tyrosine + CO2, carbon dioxide | chloroplast | 1.3.1.78 | AT5G34930 [At5g34930] | -
R01715: Chorismate pyruvatemutase | Chorismate + 2.90217e-05 prot_P42738 → Prephenate | chloroplast | 5.4.99.5 | CM1 [At3g29200] | -
R01715_REV: Chorismate pyruvatemutase (reversible) | Prephenate + 0.000112831 prot_P42738 → Chorismate | chloroplast | 5.4.99.5 | CM1 [At3g29200] | -
R01731_REV: L-arogenate:2-oxoglutarate aminotransferase (reversible) | Aspartate + Prephenate + 0.217949 prot_Q9SIE1 → Oxaloacetate + Arogenate | chloroplast | 2.6.1.57, 2.6.1.78 | AAT [At2g22250] | -
R01731: L-arogenate:2-oxoglutarate aminotransferase | Oxaloacetate + Arogenate + 0.0283333 prot_Q9SIE1 → Aspartate + Prephenate | chloroplast | 2.6.1.57, 2.6.1.78 | AAT [At2g22250] | -
R07276_REV: L-arogenate:2-oxoglutarate aminotransferase (reversible) | Glutamate + Prephenate + 0.236111 prot_Q9SIE1 → alpha-Ketoglutarate, 2-Oxoglutarate + Arogenate | chloroplast | 2.6.1.79 | AAT [At2g22250] | -
R07276: L-arogenate:2-oxoglutarate aminotransferase | alpha-Ketoglutarate, 2-Oxoglutarate + Arogenate + 0.0708333 prot_Q9SIE1 → Glutamate + Prephenate | chloroplast | 2.6.1.79 | AAT [At2g22250] | -

Genes: AT1G15710, AT5G34930, CM1, AAT